Lactobacillus reuteri strain KLR2008 (Tjmoutinho/Lactobacillus): Pentose and glucuronate interconversions
Organism: Limosilactobacillus reuteri
10 reactions and 13 genes.
The model file names no subsystems; reactions are grouped by the subsystem or pathway that their identifiers have in BiGG, VMH, KEGG or MetaCyc, so a group may be only a fragment of its pathway.

- ATP + D-Ribulose <=> ADP + H+ + D-Ribulose5-phosphate in the cytosol. ATP:D-ribulose 5-phosphotransferase (EC 2.7.1.16, 2.7.1.47), encoded by 1598_._305_._peg_._531.
- Xylose <=> D-Lyxulose in the cytosol. D-xylose aldose-ketose-isomerase (EC 5.3.1.5), encoded by 1598_._305_._peg_._1505 or 1598_._305_._peg_._121.
- ATP + D-Lyxulose <=> ADP + H+ + D-Xylulose5-phosphate in the cytosol. ATP:D-xylulose 5-phosphotransferase (EC 2.7.1.17), encoded by 1598_._305_._peg_._1504.
- L-ribulose-5-phosphate <=> D-Xylulose5-phosphate in the cytosol. L-ribulose-5-phosphate 4-epimerase (EC 5.1.3.4), encoded by 1598_._305_._peg_._530.
- UTP + Glucose-1-phosphate <=> PPi + UDP-glucose in the cytosol. UTP:alpha-D-glucose-1-phosphate uridylyltransferase (EC 2.7.7.9), encoded by 1598_._305_._peg_._283.
- NADP + L-Lyxitol <=> NADPH + H+ + L-Arabinose in the cytosol. L-Arabitol:NADP+ 1-oxidoreductase (EC 1.1.1.21), encoded by 1598_._305_._peg_._527 or 1598_._305_._peg_._693 or 1598_._305_._peg_._726 or 1598_._305_._peg_._852.
- L-Arabinose <=> L-Ribulose in the cytosol. L-Arabinose aldose-ketose-isomerase (EC 5.3.1.4), encoded by 1598_._305_._peg_._529.
- ATP + L-Ribulose <=> ADP + H+ + L-ribulose-5-phosphate in the cytosol. ATP:L-ribulose 5-phosphotransferase (EC 2.7.1.16), encoded by 1598_._305_._peg_._531.
- L-ribulose-5-phosphate <=> L-Xylulose 5-phosphate in the cytosol. L-ribulose-5-phosphate 3-epimerase (EC 5.-.-.-, 5.1.3.1, 5.1.3.22), encoded by 1598_._305_._peg_._1809.
- L-Xylulose 1-phosphate <=> Glycerone-phosphate + Glycolaldehyde in the cytosol. L-xylulose 1-phosphate glycolaldehyde-lyase (glycerone-phosphate-forming) (EC 4.1.2.19), encoded by 1598_._305_._peg_._1972.